phospholipid biosynthesis (CL(18:1(9Z)/14:0/14:0/14:0) 4)---------delete (PW001727)

Organism: Escherichia coli K-12 MG1655
Source: ECMDB